Cardiolipin Biosynthesis CL(18:1(9Z)/22:5(4Z,7Z,10Z,13Z,16Z)/20:5(5Z,8Z,11Z,14Z,17Z)/14:0) (SMP0293487)

Organism: Mus musculus
Category: Metabolite Pathway / Metabolic

Description
Cardiolipin (CL) is an important component of the inner mitochondrial membrane where it constitutes about 20% of the total lipid composition. It is essential for the optimal function of numerous enzymes that are involved in mitochondrial energy metabolism (Wikipedia). Cardiolipin biosynthesis occurs mainly in the mitochondria, but there also exists an alternative synthesis route for CDP-diacylglycerol that takes place in the endoplasmic reticulum. This second route may supplement this pathway. All membrane-localized enzymes are coloured dark green in the image. First, dihydroxyacetone phosphate (or glycerone phosphate) from glycolysis is used by the cytosolic enzyme glycerol-3-phosphate dehydrogenase [NAD(+)] to synthesize sn-glycerol 3-phosphate. Second, the mitochondrial outer membrane enzyme glycerol-3-phosphate acyltransferase esterifies an acyl-group to the sn-1 position of sn-glycerol 3-phosphate to form 1-acyl-sn-glycerol 3-phosphate (lysophosphatidic acid or LPA). Third, the enzyme 1-acyl-sn-glycerol-3-phosphate acyltransferase converts LPA into phosphatidic acid (PA or 1,2-diacyl-sn-glycerol 3-phosphate) by esterifying an acyl-group to the sn-2 position of the glycerol backbone. PA is then transferred to the inner mitochondrial membrane to continue cardiolipin synthesis. Fourth, magnesium-dependent phosphatidate cytidylyltransferase catalyzes the conversion of PA into CDP-diacylglycerol. Fifth, CDP-diacylglycerol--glycerol-3-phosphate 3-phosphatidyltransferase synthesizes phosphatidylglycerophosphate (PGP). Sixth, phosphatidylglycerophosphatase and protein-tyrosine phosphatase dephosphorylates PGP to form phosphatidylglycerol (PG). Last, cardiolipin synthase catalyzes the synthesis of cardiolipin by transferring a phosphatidyl group from a second CDP-diacylglycerol to PG. It requires a divalent metal cation cofactor.

Reactions among these elements
1. Dihydroxyacetone phosphate + NADH => Glycerol 3-phosphate + NAD; catalyst: Glycerol-3-phosphate dehydrogenase [NAD(+)], cytoplasmic (Gpd1)
2. Oleoyl-CoA + Glycerol 3-phosphate => Coenzyme A + LysoPA(18:1(9Z)/0:0); catalyst: Glycerol-3-phosphate acyltransferase (Gpam), glycerol-3-phosphate acyltransferase
3. LysoPA(18:1(9Z)/0:0) + Osbondoyl-CoA => PA(18:1(9Z)/22:5(4Z,7Z,10Z,13Z,16Z)) + Coenzyme A; catalyst: 1-Acyl-sn-glycerol-3-phosphate acyltransferase epsilon (Agpat5)
4. Cytidine triphosphate + PA(18:1(9Z)/22:5(4Z,7Z,10Z,13Z,16Z)) => Pyrophosphate + CDP-DG(18:1(9Z)/22:5(4Z,7Z,10Z,13Z,16Z)); catalyst: Phosphatidate cytidylyltransferase 2 (Cds2)
5. CDP-DG(18:1(9Z)/22:5(4Z,7Z,10Z,13Z,16Z)) + Glycerol 3-phosphate => PGP(18:1(9Z)/22:5(4Z,7Z,10Z,13Z,16Z)) + Cytidine monophosphate; catalyst: CDP-diacylglycerol--glycerol-3-phosphate 3-phosphatidyltransferase, mitochondrial (Pgs1)

Proteins
Glycerol-3-phosphate dehydrogenase [NAD(+)], cytoplasmic (Gpd1, P13707); Glycerol-3-phosphate dehydrogenase [NAD(+)], cytoplasmic (Gpd1, Q5DTS5); 1-Acyl-sn-glycerol-3-phosphate acyltransferase epsilon (Agpat5, Q9D1E8); 1-acyl-sn-glycerol-3-phosphate acyltransferase epsilon (Agpat5, Q8CGN6); Phosphatidate cytidylyltransferase 2 (Cds2, Q99L43); Phosphatidate cytidylyltransferase 2 (Cds2, Q6NSU1); CDP-diacylglycerol--glycerol-3-phosphate 3-phosphatidyltransferase, mitochondrial (Pgs1, Q8BHF7); CDP-diacylglycerol--glycerol-3-phosphate 3-phosphatidyltransferase, mitochondrial (Pgs1, Q8R4R7); Phosphatidylglycerophosphatase and protein-tyrosine phosphatase 1 (Ptpmt1, Q66GT5); Phosphatidylglycerophosphatase and protein-tyrosine phosphatase 1 (Ptpmt1, Q9D622); Glycerol-3-phosphate acyltransferase; Cardiolipin synthase

Genes in the diagram
Gpam, Crls1

Metabolites
CDP-DG(18:1(9Z)/22:5(4Z,7Z,10Z,13Z,16Z)); Coenzyme A; Cytidine monophosphate; Cytidine triphosphate; Dihydroxyacetone phosphate; Glycerol 3-phosphate; Hydrogen Ion; LysoPA(18:1(9Z)/0:0); NAD; NADH; Oleoyl-CoA; Osbondoyl-CoA; PA(18:1(9Z)/22:5(4Z,7Z,10Z,13Z,16Z)); PG(16:0/16:0); PGP(18:1(9Z)/22:5(4Z,7Z,10Z,13Z,16Z)); Phosphate; Pyrophosphate; Water

References
PMID 3027100, PMID 3755721, PMID 3015943, PMID 1721057, PMID 16682971, PMID 16141072